CBS7960 (cdanielmachado/yeast_36_strains): Folate Metabolism
Organism: Saccharomyces cerevisiae S288C
20 reactions and 17 genes.
The model file names no subsystems; reactions are grouped by the subsystem or pathway that their identifiers have in BiGG, VMH, KEGG or MetaCyc, so a group may be only a fragment of its pathway.

1. Alkaline phosphatase  Dihydroneopterin (AKP1), EC 3.1.3.1
   2-Amino-4-hydroxy-6-(erythro-1,2,3-trihydroxypropyl)dihydropteridine triphosphate + 3 H2O => Dihydroneopterin + 2 H+ + 3 Phosphate  (cytosol)
   Genes: PHO8

2. Aspartate oxidase (ASPOcm), EC 1.4.3.16
   L-Aspartate [cytosol] + FAD [mitochondria] => FADH2 [mitochondria] + H+ [cytosol] + Iminoaspartate [cytosol]

3. Dihydrofolate reductase  mitochondrial (DHFRim), EC 1.5.1.3
   7,8-Dihydrofolate + H+ + NADPH => NADP+ + 5,6,7,8-Tetrahydrofolate  (mitochondria)
   Genes: DFR1

4. Formate tetrahydrofolate ligase  mitochondrial irreversible (FTHFLmi), EC 6.3.4.3
   ATP + Formate + 5,6,7,8-Tetrahydrofolate => 10-Formyltetrahydrofolate + ADP + Phosphate  (mitochondria)
   Genes: MIS1

5. Methenyltetrahydrifikate cyclohydrolase  mitochondrial (MTHFCm), EC 1.5.1.15, 3.5.4.9
   H2O + 5,10-Methenyltetrahydrofolate <=> 10-Formyltetrahydrofolate + H+  (mitochondria)
   Genes: MIS1

6. Dihydroneopterin aldolase (DHNPAm)
   Dihydroneopterin => 2 Amino 4 hydroxy 6 hydroxymethyl 7 8 dihydropteridine + Glycolaldehyde + H+  (mitochondria)
   Genes: FOL1

7. Dihydropteroate synthase  mitochondrial (DHPSm)
   2 Amino 4 hydroxy 6 hydroxymethyl 7 8 dihydropteridine + 4-Aminobenzoate => Dihydropteroate + H2O  (mitochondria)
   Genes: FOL1

8. 2 amino 4 hydroxy 6 hydroxymethyldihydropteridine diphosphokinase  mitochondrial (HPPKm)
   2 Amino 4 hydroxy 6 hydroxymethyl 7 8 dihydropteridine + ATP => 2 Amino 4 hydroxy 6 hydroxymethyl 7 8 dihydropteridine diphosphate + AMP + H+  (mitochondria)
   Genes: FOL1

9. Dihydropteroate synthase  mitochondrial (FOLD3m), EC 2.5.1.15
   2 Amino 4 hydroxy 6 hydroxymethyl 7 8 dihydropteridine diphosphate + 4-Aminobenzoate => Dihydropteroate + Diphosphate  (mitochondria)
   Genes: FOL1

10. 5 formethyltetrahydrofolate cyclo ligase (FTHFCL), EC 6.3.3.2
   5-Formyltetrahydrofolate + ATP => ADP + 5,10-Methenyltetrahydrofolate + Phosphate  (cytosol)
   Genes: FAU1

11. Methenyltetrahydrofolate cyclohydrolase (MTHFC), EC 1.5.1.15, 3.5.4.9
   H2O + 5,10-Methenyltetrahydrofolate <=> 10-Formyltetrahydrofolate + H+  (cytosol)
   Genes: ADE3

12. Methylenetetrahydrofolate dehydrogenase (NADP) (MTHFD), EC 1.5.1.5
   5,10-Methylenetetrahydrofolate + NADP+ <=> 5,10-Methenyltetrahydrofolate + NADPH  (cytosol)
   Genes: ADE3

13. 5 Formyltetrahydrofolate10 Formyltetrahydrofolate isomerase (FTHFI)
   5-Formyltetrahydrofolate + ATP + H2O => 10-Formyltetrahydrofolate + ADP + H+ + Phosphate  (cytosol)

14. Formate-tetrahydrofolate ligase (FTHFLi), EC 6.3.4.3
   ATP + Formate + 5,6,7,8-Tetrahydrofolate => 10-Formyltetrahydrofolate + ADP + Phosphate  (cytosol)
   Genes: ADE3

15. Methylenetetrahydrofolate dehydrogenase  NAD (MTHFD2i), EC 1.5.1.15
   5,10-Methylenetetrahydrofolate + NAD+ => 5,10-Methenyltetrahydrofolate + NADH  (cytosol)
   Genes: MTD1

16. Methylenetetrahydrofolate dehydrogenase  NADP   mitochondrial (MTHFDm), EC 1.5.1.5
   5,10-Methylenetetrahydrofolate + NADP+ <=> 5,10-Methenyltetrahydrofolate + NADPH  (mitochondria)
   Genes: MIS1

17. Tetrahydrofolate aminomethyltransferase  mitochondrial (THFATm), EC 2.1.2.10
   H2O + 5,10-Methenyltetrahydrofolate => 5-Formyltetrahydrofolate + H+  (mitochondria)
   Genes: GCV3 and GCV1 and GCV2 and PDA1 and PDB1

18. 5 formethyltetrahydrofolate cyclo ligase  mitochondrial (FTHFCLm), EC 6.3.3.2
   5-Formyltetrahydrofolate + ATP => ADP + 5,10-Methenyltetrahydrofolate + Phosphate  (mitochondria)

19. 5 10 methylenetetrahydrofolatereductase  NADPH (MTHFR3), EC 1.5.1.20
   2 H+ + 5,10-Methylenetetrahydrofolate + NADPH => 5-Methyltetrahydrofolate + NADP+  (cytosol)
   Genes: MET12 or MET13

20. TetrahydrofolateL glutamate gamma ligase  ADP forming (THFGLUS), EC 6.3.2.17
   ATP + L-Glutamate + 5,6,7,8-Tetrahydrofolate <=> ADP + H+ + Phosphate + Tetrahydrofolyl Glu 2  (cytosol)
   Genes: MET7 or RMA1 or FOL3